One subsystem of E. coli iJR904 (bioasp/meneco-pp), a genome-scale metabolic model of an organism or community that the file does not name: 13 reactions.
The model file names no subsystems; reactions are grouped by the subsystem or pathway that their identifiers have in BiGG, VMH, KEGG or MetaCyc, so a group may be only a fragment of its pathway.

1. 4-(2-Aminoethyl)-1,2-benzenediol:oxygen oxidoreductase(deaminating)(flavin-containing), EC 1.4.3.21, 1.4.3.4, 1.4.9.2
   Dopamine + H2O + O2 -> Hydrogen peroxide + 3,4-Dihydroxyphenylacetaldehyde + Ammonium  (periplasm)

2. Allantoinase, EC 3.5.2.5
   Allantoin + H2O -> H+ + Allantoate  (cytosol)

3. Carbamate kinase, EC 2.7.2.2
   ATP C10H12N5O13P3 + CO2 + Ammonium <-> ADP C10H12N5O10P2 + 2 H+ + Carbamoyl phosphate  (cytosol)

4. Cyanate aminohydrolase, EC 4.2.1.104
   Cyanate + 3 H+ + Bicarbonate -> 2 CO2 + Ammonium  (cytosol)

5. NADH:flavorubredoxin oxidoreductase, EC 1.7.1.14
   H+ + NADH + 2 Nitric oxide -> H2O + NAD+ + Nitrous oxide  (cytosol)

6. Nitrate reductase (Ubiquinol-8)
   Ubiquinol-8 [cytosol] + Nitrate [periplasm] -> Nitrite [periplasm] + H2O [periplasm] + Ubiquinone-8 [cytosol]

7. Nitrite Reductase (Ubiquinole-8, periplasm)
   3 Ubiquinol-8 [cytosol] + 2 H+ [periplasm] + Nitrite [periplasm] -> Ammonium [periplasm] + 2 H2O [periplasm] + 3 Ubiquinone-8 [cytosol]

8. Nitrite Reductase (Menaquinole-8, periplasm)
   3 Menaquinol 8 [cytosol] + 2 H+ [periplasm] + Nitrite [periplasm] -> 3 Menaquinone 8 [cytosol] + Ammonium [periplasm] + 2 H2O [periplasm]

9. Nitrate reductase (Menaquinol-8) (periplasm), EC 1.7.99.4
   Menaquinol 8 [cytosol] + Nitrate [periplasm] -> Menaquinone 8 [cytosol] + Nitrite [periplasm] + H2O [periplasm]

10. Nitric oxide dioxygenase, EC 1.14.12.17
   NADH + 2 Nitric oxide + 2 O2 -> H+ + 2 Nitrate + NAD+  (cytosol)

11. Nitric oxide dioxygenase, EC 1.14.12.17
   NADPH + 2 Nitric oxide + 2 O2 -> NADP+ + H+ + 2 Nitrate  (cytosol)

12. Oxamate transcarbamoylase, EC 2.1.3.5
   Oxalureate + Phosphate -> Carbamoyl phosphate + Oxamate  (cytosol)

13. Phenethylamine oxidase, EC 1.4.3.21, 1.4.3.22, 1.4.3.4
   H2O + O2 + Phenethylamine -> Phenylacetaldehyde + Hydrogen peroxide + Ammonium  (periplasm)

Subsystem: Nitrogen metabolism